Methionine and cysteine metabolism in Methylobacterium populi BJ001
Subsystem of AGORA 1.03 Methylobacterium populi BJ001, a genome-scale metabolic model of Methylobacterium populi BJ001. It holds 21 reactions and 31 genes.

- S-Adenosyl-L-homocysteine + Water ⇌ Adenosine + L-homocysteine in the cytosol. Adenosylhomocysteinase, encoded by g.1485.peg.4217 or (g.1485.peg.791 or g.1485.peg.3340 or g.1485.peg.301).
- O-Acetyl-L-homoserine + Reduced thioredoxin + thiosulfate(2-) ⇌ acetate + proton + L-homocysteine + Sulfite + Oxidized thioredoxin in the cytosol. O-Acetyl-L-homoserine acetate-lyase, encoded by 441620.7.peg.2471 or 441620.7.peg.2525 or 441620.7.peg.3402.
- O-Acetyl-L-serine + Reduced thioredoxin + thiosulfate(2-) ⇌ acetate + L-cysteine + proton + Sulfite + Oxidized thioredoxin in the cytosol. cysteine synthase (Thiosulfate), encoded by 441620.7.peg.1421 or 441620.7.peg.4668 or 441620.7.peg.949.
- L-cysteine + Water → Hydrogen sulfide + Ammonium + pyruvate in the cytosol. Cysteine Desulfhydrase (EC 4.4.1.1, 4.4.1.28, 4.4.1.8), encoded by g.1485.peg.2347 or g.1485.peg.4486.
- O-Acetyl-L-homoserine + Hydrogen sulfide → acetate + proton + L-homocysteine in the cytosol. O-acetylhomoserine (thiol)-lyase (EC 2.5.1.49), encoded by 441620.7.peg.2471 or 441620.7.peg.2525 or 441620.7.peg.3402.
- L-homocysteine + L-serine → L-cystathionine + Water in the cytosol. Cystathionine Beta-Synthase (EC 4.2.1.22), no gene assigned.
- L-cystathionine + Water → 2-Oxobutanoate + L-cysteine + Ammonium in the cytosol. Cystathionine G-Lyase (EC 4.4.1.1), encoded by g.1485.peg.2347.
- L-cystathionine + Water → L-homocysteine + Ammonium + pyruvate in the cytosol. cystathionine b-lyase (EC 4.4.1.8), encoded by 441620.7.peg.4798.
- 5-Methyltetrahydrofolate + L-homocysteine → proton + L-methionine + 5,6,7,8-Tetrahydrofolate in the cytosol. Methionine Synthase (EC 2.1.1.13), encoded by 441620.7.peg.1673.
- ATP + Water + L-methionine → S-Adenosyl-L-methionine + hydrogenphosphate + Diphosphate in the cytosol. Methionine Adenosyltransferase (EC 2.5.1.6), encoded by g.1485.peg.2634.
- Water + L-methionine → 2-Oxobutanoate + Methanethiol + Ammonium in the cytosol. methionine g lyase (EC 4.4.1.11), encoded by g.1485.peg.1241.
- O-Acetyl-L-serine + Hydrogen sulfide → acetate + L-cysteine + proton in the cytosol. cysteine synthase (EC 2.5.1.47, 2.5.1.65), encoded by 441620.7.peg.1421 or 441620.7.peg.4668 or 441620.7.peg.949.
- Hydrogen sulfide + O-Succinyl-L-homoserine → proton + L-homocysteine + Succinate in the cytosol. O-succinylhomoserine lyase (H2S), irreversible (EC 2.5.1.-, 2.5.1.48), encoded by g.1485.peg.2768 or g.1485.peg.1367 or g.1485.peg.1474.
- 3 Water + Hydrogen sulfide + 3 Nicotinamide adenine dinucleotide phosphate ⇌ 5 proton + 3 Nicotinamide adenine dinucleotide phosphate - reduced + Sulfite in the cytosol. sulfite reductase (NADPH2) (EC 1.8.1.2), encoded by g.1485.peg.1348 and g.1485.peg.1545.
- S-Adenosyl-L-homocysteine + Water ⇌ Adenine + S-Ribosyl-L-homocysteine in the cytosol. S-adenosylhomocysteine nucleosidase reversible (EC 3.2.2.9), encoded by g.1485.peg.3679 and g.1485.peg.3679.
- S-Ribosyl-L-homocysteine → 4,5-dihydroxy-2,3-pentanedione + L-homocysteine in the cytosol. S-ribosylhomocysteine cleavage enzyme (EC 4.4.1.21), no gene assigned.
- Acetyl-CoA + L-homoserine ⇌ O-Acetyl-L-homoserine + Coenzyme A in the cytosol. homoserine O-trans-acetylase (EC 2.3.1.31), encoded by 441620.7.peg.1569 or 441620.7.peg.1570 or 441620.7.peg.3631 or 441620.7.peg.4568.
- hydrogen cyanide + 3-mercaptopyruvate → proton + pyruvate + thiocyanate in the cytosol. 3-Mercaptopyruvate Sulfurtransferase (EC 2.8.1.2), encoded by g.1485.peg.3187.
- Phosphoadenosine phosphosulfate + Reduced thioredoxin → 2 proton + adenosine 3,5-bismonophosphate(4-) + Sulfite + Oxidized thioredoxin in the cytosol. RE3009C, encoded by g.1485.peg.1226 and g.1485.peg.1226.
- Acetyl-CoA + L-serine → O-Acetyl-L-serine + Coenzyme A in the cytosol. Serine acetyltransferase (EC 2.3.1.30), encoded by 441620.7.peg.1586 or 441620.7.peg.2114.
- L-serine → Ammonium + pyruvate in the cytosol. L-Serine Ammonia-Lyase Ec:4.3.1.17, encoded by g.1485.peg.3070 and g.1485.peg.3070.

Genes: g.1485.peg.4217, g.1485.peg.791, g.1485.peg.3340, g.1485.peg.301, g.1485.peg.3679, 441620.7.peg.2471, 441620.7.peg.2525, 441620.7.peg.3402, g.1485.peg.2347, g.1485.peg.4486, 441620.7.peg.1421, 441620.7.peg.4668, 441620.7.peg.949, 441620.7.peg.4798, 441620.7.peg.1569, 441620.7.peg.1570, 441620.7.peg.3631, 441620.7.peg.4568, g.1485.peg.3187, g.1485.peg.2634, g.1485.peg.1241, 441620.7.peg.1673, g.1485.peg.1226, 441620.7.peg.1586, 441620.7.peg.2114, g.1485.peg.2768, g.1485.peg.1367, g.1485.peg.1474, g.1485.peg.1348, g.1485.peg.1545, g.1485.peg.3070